Phenylalanine, tyrosine and tryptophan biosynthesis in an organism or community that the file does not name
Subsystem of Tepidimicrobiaceae_MAG_04_testmultiplegenomes (TheMEMOLab/SalmonMicrobialGenomeAtlas_SMGA), a genome-scale metabolic model of an organism or community that the file does not name. It holds 8 reactions and 8 genes.
The model file names no subsystems; reactions are grouped by the subsystem or pathway that their identifiers have in BiGG, VMH, KEGG or MetaCyc, so a group may be only a fragment of its pathway.

1. Prephenate NAD plus oxidoreductasedecarboxylating, EC 1.3.1.12
   NAD+ + Prephenate => NADH + CO2 + 3-(4-Hydroxyphenyl)pyruvate  (cytosol)
   Genes: Tepidimicrobiaceae_MAG_04__testmultiplegenomes.RAST.CDS.1175

2. Phosphoenolpyruvate D erythrose 4 phosphate C 1 carboxyvinyltransferase phosphate hydrolysing 2 carboxy 2 oxoethyl forming, EC 2.5.1.54, 4.1.2.15
   H2O + Phosphoenolpyruvate + D-Erythrose 4-phosphate => Phosphate + 2-Dehydro-3-deoxy-D-arabino-heptonate 7-phosphate  (cytosol)
   Genes: Tepidimicrobiaceae_MAG_04__testmultiplegenomes.RAST.CDS.796

3. 2 Dehydro 3 deoxy D arabino heptonate 7 phosphate phosphate lyase cyclyzing, EC 4.2.3.4
   2-Dehydro-3-deoxy-D-arabino-heptonate 7-phosphate => Phosphate + 3-Dehydroquinate  (cytosol)
   Genes: Tepidimicrobiaceae_MAG_04__testmultiplegenomes.RAST.CDS.1174

4. 3 Dehydroquinate hydro lyase, EC 4.2.1.10
   3-Dehydroquinate => H2O + 3-Dehydroshikimate  (cytosol)
   Genes: Tepidimicrobiaceae_MAG_04__testmultiplegenomes.RAST.CDS.2048

5. Shikimate NADP plus 3 oxidoreductase, EC 1.1.1.25, 1.1.1.282
   NADP+ + Shikimate <=> H+ + NADPH + 3-Dehydroshikimate  (cytosol)
   Genes: Tepidimicrobiaceae_MAG_04__testmultiplegenomes.RAST.CDS.1588

6. ATP shikimate 3 phosphotransferase, EC 2.7.1.71
   ATP + Shikimate => H+ + ADP + Shikimate 5-phosphate  (cytosol)
   Genes: Tepidimicrobiaceae_MAG_04__testmultiplegenomes.RAST.CDS.2047

7. Phosphoenolpyruvate 3 phosphoshikimate 5 O 1 carboxyvinyl transferase, EC 2.5.1.19
   Phosphoenolpyruvate + Shikimate 5-phosphate <=> Phosphate + 5-O-(1-Carboxyvinyl)-3-phosphoshikimate  (cytosol)
   Genes: Tepidimicrobiaceae_MAG_04__testmultiplegenomes.RAST.CDS.1175

8. 5 O 1 Carboxyvinyl 3 phosphoshikimate phosphate lyase chorismate forming, EC 4.2.3.5
   5-O-(1-Carboxyvinyl)-3-phosphoshikimate => Phosphate + Chorismate  (cytosol)
   Genes: Tepidimicrobiaceae_MAG_04__testmultiplegenomes.RAST.CDS.1172 or Tepidimicrobiaceae_MAG_04__testmultiplegenomes.RAST.CDS.40

Genes: Tepidimicrobiaceae_MAG_04__testmultiplegenomes.RAST.CDS.1172, Tepidimicrobiaceae_MAG_04__testmultiplegenomes.RAST.CDS.40, Tepidimicrobiaceae_MAG_04__testmultiplegenomes.RAST.CDS.1175, Tepidimicrobiaceae_MAG_04__testmultiplegenomes.RAST.CDS.796, Tepidimicrobiaceae_MAG_04__testmultiplegenomes.RAST.CDS.2047, Tepidimicrobiaceae_MAG_04__testmultiplegenomes.RAST.CDS.1588, Tepidimicrobiaceae_MAG_04__testmultiplegenomes.RAST.CDS.1174, Tepidimicrobiaceae_MAG_04__testmultiplegenomes.RAST.CDS.2048